One subsystem of Path2Models BMID000000142446, a genome-scale metabolic model of Corynebacterium pseudotuberculosis Cp162: 8 reactions and 3 genes.
The model assigns no subsystems; reactions are grouped by the KEGG pathway of their KEGG reaction, so a group may be only a fragment of its pathway. Arrows are two-way because the pipeline did not curate directions.

1. (S)-3-Hydroxybutanoyl-CoA hydro-lyase, EC 4.2.1.-, 4.2.1.116, 4.2.1.17, 4.2.1.55
   H2O + crotonoyl-CoA(4-) <-> (S)-3-hydroxybutanoyl-CoA(4-)  (intracellular)
   Genes: Cp162_0610
   KEGG R03026

2. (S)-Hydroxyhexanoyl-CoA hydro-lyase, EC 4.2.1.-, 4.2.1.17, 4.2.1.74
   H2O + trans-hex-2-enoyl-CoA <-> (S)-3-hydroxyhexanoyl-CoA  (intracellular)
   Genes: Cp162_0610
   KEGG R04749

3. (S)-Hydroxyoctanoyl-CoA hydro-lyase, EC 4.2.1.17, 4.2.1.74
   H2O + trans-oct-2-enoyl-CoA <-> (S)-3-hydroxyoctanoyl-CoA  (intracellular)
   Genes: Cp162_0610
   KEGG R04746

4. (S)-Hydroxydecanoyl-CoA hydro-lyase, EC 4.2.1.17, 4.2.1.74
   H2O + trans-dec-2-enoyl-CoA <-> (S)-3-hydroxydecanoyl-CoA  (intracellular)
   Genes: Cp162_0610
   KEGG R04744

5. (S)-3-Hydroxydodecanoyl-CoA hydro-lyase, EC 4.2.1.17, 4.2.1.74
   H2O + trans-dodec-2-enoyl-CoA(4-) <-> (S)-3-hydroxylauroyl-CoA  (intracellular)
   Genes: Cp162_0610
   KEGG R04170

6. (S)-3-Hydroxytetradecanoyl-CoA hydro-lyase, EC 4.2.1.17, 4.2.1.74
   H2O + trans-tetradec-2-enoyl-CoA <-> (S)-3-hydroxytetradecanoyl-CoA  (intracellular)
   Genes: Cp162_0610
   KEGG R04740

7. (S)-3-Hydroxyhexadecanoyl-CoA hydro-lyase, EC 4.2.1.17, 4.2.1.74
   H2O + (E)-hexadec-2-enoyl-CoA <-> (S)-3-hydroxypalmitoyl-CoA  (intracellular)
   Genes: Cp162_0610
   KEGG R04738

8. Palmitate:CoA ligase (AMP-forming), EC 6.2.1.12, 6.2.1.3
   diphosphate(3-) + AMP + palmitoyl-CoA <-> palmitate + CoA + ATP  (intracellular)
   Genes: Cp162_0253 or Cp162_1510
   KEGG R01280

Subsystem: Fatty acid degradation